Pseudomonas aeruginosa PAO1 SEED model (binfalse/BiVeS-SBML): n-Phenylalkanoic acid degradation
Organism: Pseudomonas aeruginosa PAO1
8 reactions and 14 genes.

reaction | equation | compartment | EC | gene rule | PMID
rxn03248: Hexanoyl-CoA:acetyl-CoA C-acyltransferase | Acetyl-CoA + Hexanoyl-CoA ⇌ CoA + 3-Oxooctanoyl-CoA | cytosol | 2.3.1.16 | (peg.1737) or (peg.2001) or (peg.2940) or (peg.3013) or (peg.3454) or (peg.3924) or (peg.4783) | -
rxn06510: Lauroyl-CoA:acetyl-CoA C-acyltransferase | Acetyl-CoA + Lauroyl-CoA ⇌ CoA + 3-Oxotetradecanoyl-CoA | cytosol | 2.3.1.16 | (peg.1737) or (peg.2001) or (peg.2940) or (peg.3013) or (peg.3454) or (peg.3924) or (peg.4783) | -
rxn00947: Palmitate:CoA ligase (AMP-forming) | ATP + CoA + H+ + Palmitate → PPi + AMP + Palmitoyl-CoA | cytosol | 6.2.1.3 | (peg.1618) or (peg.2557) or (peg.3299 and peg.3300) or (peg.3859) | -
rxn02804: myristoyl-CoA:acetylCoA C-myristoyltransferase | Acetyl-CoA + Myristoyl-CoA ⇌ CoA + 3-Oxopalmitoyl-CoA | cytosol | 2.3.1.16 | (peg.1737) or (peg.2001) or (peg.2940) or (peg.3013) or (peg.3454) or (peg.3924) or (peg.4783) | -
rxn00874: Acetyl-CoA:acetyl-CoA C-acetyltransferase | Acetyl-CoA + Butyryl-CoA ⇌ CoA + 3-Oxohexanoyl-CoA | cytosol | 2.3.1.9 | (peg.1737) or (peg.2001) or (peg.2553) or (peg.2940) or (peg.3013) or (peg.3454) or (peg.3589) or (peg.3924) or (peg.4783) | -
rxn03243: Decanoyl-CoA:acetyl-CoA C-acyltransferase | Acetyl-CoA + Decanoyl-CoA ⇌ CoA + 3-Oxododecanoyl-CoA | cytosol | 2.3.1.16 | (peg.1737) or (peg.2001) or (peg.2940) or (peg.3013) or (peg.3454) or (peg.3924) or (peg.4783) | -
rxn00178: Acetyl-CoA:acetyl-CoA C-acetyltransferase | 2 Acetyl-CoA ⇌ CoA + Acetoacetyl-CoA | cytosol | 2.3.1.9 | (peg.1737) or (peg.2001) or (peg.2553) or (peg.2940) or (peg.3013) or (peg.3454) or (peg.3589) or (peg.3924) or (peg.4783) | -
rxn02680: Octanoyl-CoA:acetyl-CoA C-acyltransferase | Acetyl-CoA + Octanoyl-CoA ⇌ CoA + 3-Oxodecanoyl-CoA | cytosol | 2.3.1.16 | (peg.1737) or (peg.2001) or (peg.2940) or (peg.3013) or (peg.3454) or (peg.3924) or (peg.4783) | -